One subsystem of Model Exported from COBRA Toolbox (hongzhonglu/yeast_GEM_multi_omics_analysis), a genome-scale metabolic model of Saccharomyces cerevisiae S288C: 5 reactions and 9 genes.

1. aldehyde dehydrogenase (2-phenylethanol, NAD)
   H+ + NADH + phenylacetaldehyde → 2-phenylethanol + NAD  (cytoplasm)
   Genes: ADH5 or SFA1 or ADH1

2. aldehyde dehydrogenase (2-phenylethanol, NAD)
   H+ + NADH + phenylacetaldehyde → 2-phenylethanol + NAD  (cytoplasm)
   Genes: ADH4 or ADH3

3. aldehyde dehydrogenase (2-phenylethanol, NADP)
   H+ + NADPH + phenylacetaldehyde → 2-phenylethanol + NADP(+)  (cytoplasm)
   Genes: ADH7 or ADH6

4. aldehyde dehydrogenase (phenylacetaldehyde, NAD)
   H2O + NAD + phenylacetaldehyde → 2 H+ + NADH + phenylacetic acid  (cytoplasm)
   Genes: ALD3 or ALD2

5. R06790
   H+ + phenylacetic acid → 4-hydroxyphenyl acetate  (cytoplasm)
   Note: metabolites observed in metabolomics data (PR #156) | MetaNetX ID curated (PR #220)

Subsystem: Phenylalanine metabolism